fatty acid biosynthesis initiation (type I) in an organism or community that the file does not name
Subsystem of bin_055 (David-Lee86/min-com-choc), a genome-scale metabolic model of an organism or community that the file does not name. It holds 3 reactions and 7 genes.

- a holo-[acyl carrier protein] domain within a fatty acid synthase + acetyl-CoA -> an acetyl-[acp domain within a fatty acid synthase] + coenzyme A in the cytosol. RXN66-610, encoded by (bin_055_contig24_147238_147966_+) or (bin_055_contig29_109153_112560_+) or (bin_055_contig29_106406_109147_+).
- malonyl-CoA + an acetyl-[acp domain within a fatty acid synthase] + H+ -> an acetoacetyl-[acp domain within a fatty acid synthase] + coenzyme A + CO2 in the cytosol. RXN66-613, encoded by (bin_055_contig24_147238_147966_+) or (bin_055_contig29_109153_112560_+) or (bin_055_contig29_106406_109147_+).
- ATP + acetyl-CoA + hydrogencarbonate -> ADP + phosphate + malonyl-CoA + H+ in the cytosol. Acetyl-CoA:carbon-dioxide ligase (ADP-forming), encoded by (bin_055_contig39_219646_226347_-) or (bin_055_contig24_152591_153388_+) or (bin_055_contig24_151836_152591_+) or (bin_055_contig24_150270_151652_+).

Genes: bin_055_contig24_147238_147966_+, bin_055_contig29_109153_112560_+, bin_055_contig29_106406_109147_+, bin_055_contig39_219646_226347_-, bin_055_contig24_152591_153388_+, bin_055_contig24_151836_152591_+, bin_055_contig24_150270_151652_+